. (ModelSEED/MicrobiomeNotebooks): Alanine, aspartate and glutamate metabolism
Organism: Coprococcus comes ATCC 27758
17 reactions and 27 genes.
The model file names no subsystems; reactions are grouped by the subsystem or pathway that their identifiers have in BiGG, VMH, KEGG or MetaCyc, so a group may be only a fragment of its pathway.

- H2O + 2 ATP + CO2 + NH3 → 2 ADP + Phosphate + 3 H+ + Carbamoylphosphate in the cytosol. Carbon-dioxide:ammonia ligase (ADP-forming,carbamate-phosphorylating) (EC 6.3.4.16, 6.3.4.16-), encoded by GDGJDA_11235.
- 2 H2O + NADP + 1-Pyrroline-5-carboxylate ⇌ NADPH + L-Glutamate + H+ in the cytosol. (S)-1-pyrroline-5-carboxylate:NADP+ oxidoreductase (EC 1.5.1.12), encoded by GDGJDA_11640.
- 2-Oxoglutarate + L-Alanine ⇌ Pyruvate + L-Glutamate in the cytosol. L-Alanine:2-oxoglutarate aminotransferase (EC 2.6.1.2), encoded by GDGJDA_14260.
- L-Glutamine + D-fructose-6-phosphate ⇌ L-Glutamate + D-Glucosamine phosphate in the cytosol. L-glutamine:D-fructose-6-phosphate isomerase (deaminating) (EC 2.6.1.16), encoded by GDGJDA_06450 or GDGJDA_10770.
- ATP + NH3 + L-Glutamate → ADP + Phosphate + L-Glutamine + H+ in the cytosol. L-Glutamate:ammonia ligase (ADP-forming) (EC 6.3.1.2), encoded by GDGJDA_02975 or GDGJDA_02980 or GDGJDA_11910 or GDGJDA_02975.
- H2O + ATP + L-Aspartate + L-Glutamine → PPi + AMP + L-Glutamate + 2 H+ + L-Asparagine in the cytosol. L-aspartate:L-glutamine amido-ligase (AMP-forming) (EC 6.3.5.4), encoded by GDGJDA_15750.
- H2O + NADP + L-Glutamate ⇌ NADPH + NH3 + 2-Oxoglutarate + H+ in the cytosol. L-Glutamate:NADP+ oxidoreductase (deaminating) (EC 1.4.1.3, 1.4.1.4), encoded by GDGJDA_10550 or GDGJDA_09700 or GDGJDA_06455 or GDGJDA_09350 or GDGJDA_09705 or GDGJDA_10895.
- 2-Oxoglutarate + L-Aspartate ⇌ L-Glutamate + Oxaloacetate in the cytosol. L-Aspartate:2-oxoglutarate aminotransferase (EC 2.6.1.1), encoded by GDGJDA_05575 or GDGJDA_05575.
- NADP + 2 L-Glutamate ⇌ NADPH + 2-Oxoglutarate + L-Glutamine + H+ in the cytosol. L-Glutamate:NADP+ oxidoreductase (transaminating) (EC 1.4.1.13), encoded by GDGJDA_09700 and (GDGJDA_06455 or GDGJDA_09350 or GDGJDA_09705 or GDGJDA_10895).
- H2O + L-Glutamine → NH3 + L-Glutamate in the cytosol. L-Glutamine amidohydrolase (EC 3.5.1.2, 3.5.1.38, 6.3.5.4), encoded by GDGJDA_09270 and GDGJDA_05430 and GDGJDA_16050 and GDGJDA_09275.
- H2O + L-Asparagine → NH3 + L-Aspartate in the cytosol. L-Asparagine amidohydrolase (EC 3.5.1.1, 3.5.1.38), encoded by GDGJDA_12960.
- H2O + O2 + L-Aspartate → NH3 + H2O2 + Oxaloacetate in the cytosol. L-Aspartic acid:oxygen oxidoreductase (deaminating) (EC 1.4.3.16, 1.4.3.2), encoded by GDGJDA_00585.
- ATP + NH3 + L-Aspartate → PPi + AMP + 2 H+ + L-Asparagine in the cytosol. L-Aspartate:ammonia ligase (AMP-forming) (EC 6.3.1.1, 6.3.5.4), encoded by GDGJDA_10470.
- L-Aspartate ⇌ D-Aspartate in the cytosol. aspartate racemase (EC 5.1.1.13), encoded by GDGJDA_03940.
- ATP + L-Aspartate + Citrulline → PPi + AMP + 2 H+ + L-Argininosuccinate in the cytosol. L-Citrulline:L-aspartate ligase (AMP-forming) (EC 6.3.4.5), encoded by GDGJDA_10725.
- L-Argininosuccinate ⇌ L-Arginine + Fumarate in the cytosol. 2-(Nomega-L-arginino)succinate arginine-lyase (fumarate-forming) (EC 4.3.2.1), encoded by GDGJDA_06720.
- L-Aspartate ⇌ NH3 + Fumarate in the cytosol. L-Aspartate ammonia-lyase (EC 3.5.1.38, 4.3.1.1), encoded by GDGJDA_09375.